JX_bin_23_pep (JianfengLiu1/Biohydrogen_GEMs_iMeta): Transport, Outer Membrane Porin
Organism: an organism or community that the file does not name
18 reactions.
The model file names no subsystems; reactions are grouped by the subsystem or pathway that their identifiers have in BiGG, VMH, KEGG or MetaCyc, so a group may be only a fragment of its pathway.

1. CO2 transport via diffusion (extracellular to periplasm)
   CO2 [extracellular space] <=> CO2 [periplasm]
   Genes: none (spontaneous)
   MetaNetX MNXR96810

2. H2O transport via diffusion (extracellular to periplasm)
   H2O [extracellular space] <=> H2O [periplasm]
   Genes: none (spontaneous)
   Rhea 29667, 29668; MetaNetX MNXR98641

3. Methanol transport via diffusion (extracellular to periplasm)
   Methanol [extracellular space] <=> Methanol [periplasm]
   Genes: none (spontaneous)
   Rhea 34871, 34872; MetaNetX MNXR101464

4. Ammonia transport via diffusion (extracellular to periplasm)
   Ammonium [extracellular space] <=> Ammonium [periplasm]
   Genes: none (spontaneous)
   Rhea 28747, 28748; MetaNetX MNXR101950

5. Oxygen transport via diffusion (extracellular to periplasm)
   O2 [extracellular space] <=> O2 [periplasm]
   Genes: none (spontaneous)
   MetaNetX MNXR102090

Boundary reactions, extracellular space, both ways: N-Acetyl-D-glucosamine(anhydrous)N-Acetylmuramic acid; Cadmium; Decanoate (n-C10:0); Hexanoate (n-C6:0); Potassium; Lactose; Magnesium; Nitrite; Octanoate (n-C8:0); Propionate (n-C3:0); L-Proline; L-Threonine; Zinc.